Ubiquinone and other terpenoid-quinone biosynthesis in Cupriavidus gilardii
Subsystem of 82541.19 (emmamglass/ProbioticsAndWomensHealth), a genome-scale metabolic model of Cupriavidus gilardii. It holds 25 reactions and 53 genes.
The model file names no subsystems; reactions are grouped by the subsystem or pathway that their identifiers have in BiGG, VMH, KEGG or MetaCyc, so a group may be only a fragment of its pathway.
Gene identifiers with a prefix, such as cgd:CR3_3759, appear to be sequence matches in KEGG and can belong to other species.

1. R05614, EC 2.1.1.64
   S-Adenosyl-L-methionine + 2-Octaprenyl-3-methyl-5-hydroxy-6-methoxy-1,4-benzoquinone <=> S-Adenosyl-homocysteine + Ubiquinone-8 + 3 H+  (cytosol)
   Genes: cgd:CR3_3759 or kit:CFP65_1451 or nml:Namu_4401 or sal:Sala_0011 or fib:A6C57_17695 or wba:UR17_C0001G0511 or cgd:CR3_0685

2. S-Adenosyl-L-Methionine:3-(All-Trans-Octaprenyl)Benzene-1,2-Diol 2-O-Methyltransferase, EC 2.1.1.222
   2-Octaprenyl-6-hydroxyphenol + S-Adenosyl-L-methionine <=> 2-Octaprenyl-6-methoxyphenol + S-Adenosyl-homocysteine + H+  (cytosol)
   Genes: cgd:CR3_3759 or kit:CFP65_1451 or nml:Namu_4401 or sal:Sala_0011 or fib:A6C57_17695 or wba:UR17_C0001G0511 or cgd:CR3_0685

3. S-Adenosyl-L-Methionine:3-Polyprenylcatechol 1-O-Methyltransferase;, EC 2.1.1.-, 2.1.1.222
   3-Polyprenylcatechol + S-Adenosyl-L-methionine <=> 2-Polyprenyl-6-methoxyphenol + S-Adenosyl-homocysteine + H+  (cytosol)
   Genes: cgd:CR3_3759 or kit:CFP65_1451 or nml:Namu_4401 or sal:Sala_0011 or fib:A6C57_17695 or wba:UR17_C0001G0511 or cgd:CR3_0685

4. R08781, EC 2.1.1.114, 2.1.1.64
   2-Polyprenyl-3-methyl-5-hydroxy-6-methoxy-1,4-benzoquinone + S-Adenosyl-L-methionine <=> Q + S-Adenosyl-homocysteine  (cytosol)
   Genes: cgd:CR3_3759 or kit:CFP65_1451 or nml:Namu_4401 or sal:Sala_0011 or fib:A6C57_17695 or wba:UR17_C0001G0511 or cgd:CR3_0685

5. R08774, EC 2.1.1.201
   S-Adenosyl-L-methionine + 2-Polyprenyl-6-methoxy-1,4-benzoquinone <=> 2-Polyprenyl-3-methyl-6-methoxy-1,4-benzoquinone + S-Adenosyl-homocysteine + H+  (cytosol)
   Genes: esj:SJ05684_b56260 or cgd:CR3_0362 or afo:Afer_0842 or strr:EKD16_08515 or pow:IJ21_23660 or bsol:FSW04_21340 or haq:DU484_15940

6. S-Adenosyl-L-Methione:Demethylmenaquinone Methyltransferase, EC 2.1.1.163
   2dmmq7 + S-Adenosyl-L-methionine <=> S-Adenosyl-homocysteine + H+ + mql7  (cytosol)
   Genes: esj:SJ05684_b56260 or cgd:CR3_0362 or afo:Afer_0842 or strr:EKD16_08515 or pow:IJ21_23660 or bsol:FSW04_21340 or haq:DU484_15940

7. S-adenosyl-L-methione:demethylmenaquinol methyltransferase, EC 2.1.1.163
   Demethylmenaquinol + S-Adenosyl-L-methionine <=> S-Adenosyl-homocysteine + H+ + Menaquinol  (cytosol)
   Genes: esj:SJ05684_b56260 or cgd:CR3_0362 or afo:Afer_0842 or strr:EKD16_08515 or pow:IJ21_23660 or bsol:FSW04_21340 or haq:DU484_15940

8. Nadh:Menaquinone Oxidoreductase, EC 1.6.5.2
   mql7 + NADH + H+ <=> Menaquinol + NAD  (cytosol)
   Genes: dgi:Desgi_2643 or chz:CHSO_2553 or rsp:RSP_3025 or nja:NSJP_0091 or bcv:Bcav_1070 or cgd:CR3_3946 or clap:NCTC11466_01321 or esj:SJ05684_b55300 or dat:HRM2_16600 or tak:Tharo_2510 or cgd:CR3_3174 or rpx:Rpdx1_2719 or cgd:CR3_1018 or tmo:TMO_c0137 or pact:CA264_10595

9. R08775, EC 1.14.13.-
   NADPH + O2 + 2-Polyprenyl-3-methyl-6-methoxy-1,4-benzoquinone <=> 2-Polyprenyl-3-methyl-5-hydroxy-6-methoxy-1,4-benzoquinone + H2O + NADP  (cytosol)
   Genes: cgd:CR3_2418

10. R08773, EC 1.14.13.-
   O2 + 2-Polyprenyl-6-methoxyphenol <=> 2-Polyprenyl-6-methoxy-1,4-benzoquinone + H2O  (cytosol)
   Genes: cgd:CR3_2165

11. 4-Hydroxybenzoyl-CoA hydrolase, EC 3.1.2.23
   4-Hydroxybenzoyl-CoA + H2O => 4-Hydroxybenzoate + CoA + H+  (cytosol)
   Genes: pig:EGT29_06000 or mhyd:GTQ55_04770 or cell:CBR65_21680 or cgd:CR3_1769 or ppru:FDP22_11895

12. All-Trans-Octaprenyl-Diphosphate:4-Hydroxybenzoate 3-Octaprenyltransferase, EC 2.5.1.-, 2.5.1.39
   4-Hydroxybenzoate + Farnesylfarnesylgeraniol => 3-Octaprenyl-4-hydroxybenzoate + PPi + H+  (cytosol)
   Genes: reh:H16_A3107

13. Polyisopentenylpyrolinate:4-hydroxybenzoate nonaprenyltransferase, EC 2.5.1.-, 2.5.1.39
   Polyprenyl diphosphate + 4-Hydroxybenzoate <=> PPi + H+ + 4-Hydroxy-3-polyprenylbenzoate  (cytosol)
   Genes: reh:H16_A3107

14. 4-hydroxy-3-polyprenylbenzoate carboxy-lyase, EC 4.1.1.-
   CO2 + 2-Polyprenylphenol <=> 4-Hydroxy-3-polyprenylbenzoate + H+  (cytosol)
   Genes: cgd:CR3_1220 or rle:RL4461 or cgd:CR3_2484 or cgd:CR3_0541

15. RXN-2562, EC 2.1.1.95
   delta-Tocopherol + S-Adenosyl-L-methionine => beta-Tocopherol + S-Adenosyl-homocysteine + H+  (cytosol)
   Genes: cyb:CYB_2403

16. S-adenosyl-L-methionine:gamma-tocopherol 5-O-methyltransferase, EC 2.1.1.95
   gamma-Tocopherol + S-Adenosyl-L-methionine => Vitamin E + S-Adenosyl-homocysteine + H+  (cytosol)
   Genes: cyb:CYB_2403

17. Tyrosine Transaminase, EC 2.6.1.1, 2.6.1.5, 2.6.1.57
   L-Tyrosine + 2-Oxoglutarate <=> L-Glutamate + p-hydroxyphenylpyruvate  (cytosol)
   Genes: cgd:CR3_0937 or cgd:CR3_3642 or cgd:CR3_2524 or cgd:CR3_0691 or mhi:Mhar_0696

18. 4-Hydroxyphenylpyruvate-Dioxygenase-Rxn.E, EC 1.13.11.27
   p-hydroxyphenylpyruvate + O2 => Homogentisate + CO2  (cytosol)
   Genes: cgd:CR3_3640 or ctt:CtCNB1_3836

19. rxn03394, EC 1.14.13.-
   2-Octaprenylphenol + NADPH + O2 + H+ => 2-Octaprenyl-6-hydroxyphenol + H2O + NADP  (cytosol)
   Genes: cgd:CR3_2460

20. 2-polyprenylphenol,NADPH:oxygen oxidoreductase (6-hydroxylating)
   2-Polyprenylphenol + NADPH + O2 + H+ <=> H2O + NADP + 3-Polyprenylcatechol  (cytosol)
   Genes: cgd:CR3_2460

21. rxn03397_c, EC 2.1.1.201
   2-Octaprenyl-6-methoxy-1,4-benzoquinone + S-Adenosyl-L-methionine => 2-Octaprenyl-3-methyl-6-methoxy-1,4-benzoquinone + S-Adenosyl-homocysteine + H+  (cytosol)
   Genes: esj:SJ05684_b56260 or cgd:CR3_0362 or afo:Afer_0842 or strr:EKD16_08515 or pow:IJ21_23660 or bsol:FSW04_21340 or haq:DU484_15940

22. rxn04674, EC 2.1.1.163
   Demethylphylloquinone + S-Adenosyl-L-methionine => Vitamin K1 + S-Adenosyl-homocysteine + H+  (cytosol)
   Genes: esj:SJ05684_b56260 or cgd:CR3_0362 or afo:Afer_0842 or strr:EKD16_08515 or pow:IJ21_23660 or bsol:FSW04_21340 or haq:DU484_15940

23. 5-Enolpyruvoyl-6-Hydroxy-2-Succinylcyclohex-3-Ene-1-Carboxylate Pyruvate-Lyase [(1R,6R)-6-Hydroxy-2-Succinylcyclohexa-2,4-Diene-1-Carboxylate-Forming], EC 4.2.99.20
   2-Succinyl-5-enolpyruvyl-6-hydroxy-3-cyclohexene-1-carboxylate => SHCHC + Pyruvate  (cytosol)
   Genes: cag:Cagg_1168

24. R08588, EC 1.21.-.-
   Dehypoxanthine futalosine => Cyclic de-hypoxanthine futalosine + 2 H+  (cytosol)
   Genes: tts:Ththe16_1102

25. chorismate pyruvate-lyase (4-hydroxybenzoate-forming), EC 4.1.3.40
   Chorismate => Pyruvate + 4-Hydroxybenzoate  (cytosol)
   Genes: cgd:CR3_2349

Genes: cgd:CR3_3759, kit:CFP65_1451, nml:Namu_4401, sal:Sala_0011, fib:A6C57_17695, wba:UR17_C0001G0511, cgd:CR3_0685, dgi:Desgi_2643, chz:CHSO_2553, rsp:RSP_3025, nja:NSJP_0091, bcv:Bcav_1070, cgd:CR3_3946, clap:NCTC11466_01321, esj:SJ05684_b55300, dat:HRM2_16600, tak:Tharo_2510, cgd:CR3_3174, rpx:Rpdx1_2719, cgd:CR3_1018, tmo:TMO_c0137, pact:CA264_10595, cgd:CR3_3640, ctt:CtCNB1_3836, pig:EGT29_06000, mhyd:GTQ55_04770, cell:CBR65_21680, cgd:CR3_1769, ppru:FDP22_11895, cgd:CR3_2165, cyb:CYB_2403, cgd:CR3_0937, cgd:CR3_3642, cgd:CR3_2524, cgd:CR3_0691, mhi:Mhar_0696, cgd:CR3_2460, esj:SJ05684_b56260, cgd:CR3_0362, afo:Afer_0842, strr:EKD16_08515, pow:IJ21_23660, bsol:FSW04_21340, haq:DU484_15940, cgd:CR3_1220, rle:RL4461, cgd:CR3_2484, cgd:CR3_0541, cgd:CR3_2418, cag:Cagg_1168, tts:Ththe16_1102, cgd:CR3_2349, reh:H16_A3107